Nucleotide metabolism - Fusobacterium canifelinum
KEGG pathway fci01232
Organism: Fusobacterium canifelinum (Prokaryotes > Bacteria > Fusobacteriota > Fusobacterium)
Projected from a reference pathway through KEGG orthologs, so not all of it need apply to this organism.
Class: Pathway map

[Guanine ribonucleotide biosynthesis, IMP => GDP,GTP (module M00050, partly present)]
1. IMP => Xanthosine 5'-phosphate. IMP + NAD+ + H2O <=> Xanthosine 5'-phosphate + NADH + H+ (R01130, EC 1.1.1.205). Catalysed by IMP dehydrogenase: guaB (I6I83_05410).
2. Xanthosine 5'-phosphate => GMP. ATP + Xanthosine 5'-phosphate + Ammonia <=> AMP + Diphosphate + GMP (R01230, EC 6.3.5.2). Catalysed by GMP synthase (glutamine-hydrolysing): guaA (I6I83_10265). Alternatively: ATP + Xanthosine 5'-phosphate + L-Glutamine + H2O <=> AMP + Diphosphate + GMP + L-Glutamate (R01231, EC 6.3.5.2). Catalysed by GMP synthase (glutamine-hydrolysing): guaA.
3. GMP <=> GDP. ATP + GMP <=> ADP + GDP (R00332, EC 2.7.4.8). Catalysed by guanylate kinase: gmk (I6I83_00510).
4. GDP <=> GTP. Reaction R00330. No gene is listed for this step.

[Deoxyribonucleotide biosynthesis, ADP/GDP/CDP/UDP => dATP/dGTP/dCTP/dUTP (module M00053, partly present)]
1. ADP => dADP. dADP + Thioredoxin disulfide + H2O <=> Thioredoxin + ADP (R02017, EC 1.17.4.1). Catalysed by ribonucleoside-diphosphate reductase alpha chain: I6I83_01670; ribonucleoside-diphosphate reductase beta chain: I6I83_01675.
2. dADP <=> dATP. Reaction R01137. No gene is listed for this step.
3. New starting compound: GDP => dGDP. dGDP + Thioredoxin disulfide + H2O <=> GDP + Thioredoxin (R02019, EC 1.17.4.1). Catalysed by ribonucleoside-diphosphate reductase alpha chain: I6I83_01670; ribonucleoside-diphosphate reductase beta chain: I6I83_01675.
4. dGDP <=> dGTP. Reaction R01857. No gene is listed for this step.
5. New starting compound: CDP => dCDP. dCDP + Thioredoxin disulfide + H2O <=> Thioredoxin + CDP (R02024, EC 1.17.4.1). Catalysed by ribonucleoside-diphosphate reductase alpha chain: I6I83_01670; ribonucleoside-diphosphate reductase beta chain: I6I83_01675.
6. dCDP <=> dCTP. Reaction R02326. No gene is listed for this step.
7. New starting compound: UDP <=> dUDP. dUDP + Thioredoxin disulfide + H2O <=> Thioredoxin + UDP (R02018, EC 1.17.4.1). Catalysed by ribonucleoside-diphosphate reductase alpha chain: I6I83_01670; ribonucleoside-diphosphate reductase beta chain: I6I83_01675.
8. dUDP <=> dUTP. Reaction R02331. No gene is listed for this step.

[Pyrimidine deoxyribonucleotide biosynthesis, UDP => dTTP (module M00938, partly present)]
1. UDP <=> dUDP. Reaction R02018 (I6I83_01670, I6I83_01675), as in step 7 of module M00053.
2. dUDP <=> dUTP. Reaction R02331. No gene is listed for this step.
3. dUTP => dUMP. dUTP + H2O <=> dUMP + Diphosphate (R02100, EC 3.6.1.23). Catalysed by dUTP diphosphatase: dut (I6I83_06445).
4. dUMP => dTMP. dUMP + 5,10-Methylenetetrahydrofolate <=> Dihydrofolate + dTMP (R02101, EC 2.1.1.45). Catalysed by thymidylate synthase: thyA (I6I83_04005).
5. dTMP => dTDP. ATP + dTMP <=> ADP + dTDP (R02094, EC 2.7.4.9). Catalysed by dTMP kinase: I6I83_04955.
6. dTDP <=> dTTP. Reaction R02093. No gene is listed for this step.

[Adenine ribonucleotide biosynthesis, IMP => ADP,ATP (module M00049, partly present)]
1. IMP => N6-(1,2-Dicarboxyethyl)-AMP. GTP + IMP + L-Aspartate <=> GDP + Orthophosphate + N6-(1,2-Dicarboxyethyl)-AMP (R01135, EC 6.3.4.4). Catalysed by adenylosuccinate synthase: I6I83_02790.
2. N6-(1,2-Dicarboxyethyl)-AMP => AMP. N6-(1,2-Dicarboxyethyl)-AMP <=> Fumarate + AMP (R01083, EC 4.3.2.2). Catalysed by adenylosuccinate lyase: I6I83_04750.
3. AMP <=> ADP. ATP + AMP <=> 2 ADP (R00127, EC 2.7.4.3). Catalysed by adenylate kinase: I6I83_05075.
4. ADP <=> ATP. Reaction R00331. No gene is listed for this step.

[Guanine ribonucleotide degradation, GMP => Urate (module M00959, partly present)]
1. GMP => Guanosine. GMP + H2O <=> Guanosine + Orthophosphate (R01227, EC 3.1.3.-). Catalysed by GMP/IMP 5'-nucleotidase: I6I83_01830.
2. Guanosine <=> Guanine. Guanosine + Orthophosphate <=> Guanine + alpha-D-Ribose 1-phosphate (R02147, EC 2.4.2.1). Catalysed by purine-nucleoside phosphorylase: deoD (I6I83_09500); purine-nucleoside/S-methyl-5'-thioadenosine phosphorylase / adenosine deaminase: pgeF (I6I83_10785).
3. Guanine => Xanthine. Reaction R01676. No gene is listed for this step.
4. Xanthine => Urate. Reaction R02103 or R02107. No gene is listed for this step.

[Further reactions]
IMP => Inosine. IMP + H2O <=> Inosine + Orthophosphate (R01126, EC 3.1.3.-). Catalysed by GMP/IMP 5'-nucleotidase: I6I83_01830.
Adenosine => Inosine. Adenosine + H2O <=> Inosine + Ammonia (R01560, EC 3.5.4.4). Catalysed by purine-nucleoside/S-methyl-5'-thioadenosine phosphorylase / adenosine deaminase: pgeF.
Inosine <=> Hypoxanthine. Inosine + Orthophosphate <=> Hypoxanthine + alpha-D-Ribose 1-phosphate (R01863, EC 2.4.2.1). Catalysed by purine-nucleoside phosphorylase: deoD; purine-nucleoside/S-methyl-5'-thioadenosine phosphorylase / adenosine deaminase: pgeF.
UMP <=> UDP. ATP + UMP <=> ADP + UDP (R00158, EC 2.7.4.22). Catalysed by uridylate kinase: I6I83_02680.
Adenine <=> AMP. AMP + Diphosphate <=> Adenine + 5-Phospho-alpha-D-ribose 1-diphosphate (R00190, EC 2.4.2.7). Catalysed by adenine phosphoribosyltransferase: I6I83_10515.
Hypoxanthine => IMP. IMP + Diphosphate <=> Hypoxanthine + 5-Phospho-alpha-D-ribose 1-diphosphate (R01132, EC 2.4.2.8). Catalysed by hypoxanthine phosphoribosyltransferase: hpt (I6I83_04275).
Deoxyguanosine <=> Guanine. Deoxyguanosine + Orthophosphate <=> Guanine + 2-Deoxy-D-ribose 1-phosphate (R01969, EC 2.4.2.1). Catalysed by purine-nucleoside phosphorylase: deoD.
Guanine => GMP. GMP + Diphosphate <=> Guanine + 5-Phospho-alpha-D-ribose 1-diphosphate (R01229, EC 2.4.2.8). Catalysed by hypoxanthine phosphoribosyltransferase: hpt.
dGMP <=> dGDP. ATP + dGMP <=> ADP + dGDP (R02090, EC 2.7.4.8). Catalysed by guanylate kinase: gmk.
Uracil => UMP. UMP + Diphosphate <=> Uracil + 5-Phospho-alpha-D-ribose 1-diphosphate (R00966, EC 2.4.2.9). Catalysed by uracil phosphoribosyltransferase: upp (I6I83_09310); pyrimidine operon attenuation protein / uracil phosphoribosyltransferase: pyrR (I6I83_09595).
CMP <=> CDP. ATP + CMP <=> ADP + CDP (R00512, EC 2.7.4.25). Catalysed by CMP/dCMP kinase: I6I83_02775.
dCMP => dUMP. dCMP + H2O <=> dUMP + Ammonia (R01663, EC 3.5.4.12). Catalysed by dCMP deaminase: I6I83_02840.
dUMP => dUDP. ATP + dUMP <=> ADP + dUDP (R02098, EC 2.7.4.9). Catalysed by dTMP kinase: I6I83_04955.
dCMP <=> dCDP. ATP + dCMP <=> ADP + dCDP (R01665, EC 2.7.4.25). Catalysed by CMP/dCMP kinase: I6I83_02775.
dTTP => dTMP. dTTP + H2O <=> dTMP + Diphosphate (R11323, EC 3.6.1.-). Catalysed by nucleoside triphosphate pyrophosphatase: maf (I6I83_07815).
Adenosine <=> Adenine. Adenosine + Orthophosphate <=> Adenine + alpha-D-Ribose 1-phosphate (R01561, EC 2.4.2.1). Catalysed by purine-nucleoside phosphorylase: deoD; purine-nucleoside/S-methyl-5'-thioadenosine phosphorylase / adenosine deaminase: pgeF.
Xanthine => Xanthosine 5'-phosphate. Xanthosine 5'-phosphate + Diphosphate <=> Xanthine + 5-Phospho-alpha-D-ribose 1-diphosphate (R02142, EC 2.4.2.8). Catalysed by hypoxanthine phosphoribosyltransferase: hpt.
Xanthosine <=> Xanthine. Xanthosine + Orthophosphate <=> Xanthine + alpha-D-Ribose 1-phosphate (R02297, EC 2.4.2.1). Catalysed by purine-nucleoside phosphorylase: deoD.
ATP => dATP. ATP + Formate <=> dATP + CO2 + H2O (R11634, EC 1.1.98.6). Catalysed by ribonucleoside-triphosphate reductase (formate): nrdD (I6I83_04370).
GTP => dGTP. GTP + Formate <=> dGTP + CO2 + H2O (R11633, EC 1.1.98.6). Catalysed by ribonucleoside-triphosphate reductase (formate): nrdD.
UTP => UMP. UTP + H2O <=> UMP + Diphosphate (R00662, EC 3.6.1.-). Catalysed by nucleoside triphosphate pyrophosphatase: maf.
UTP => dUTP. UTP + Formate <=> dUTP + CO2 + H2O (R11635, EC 1.1.98.6). Catalysed by ribonucleoside-triphosphate reductase (formate): nrdD.
CTP => CMP. CTP + H2O <=> CMP + Diphosphate (R00515, EC 3.6.1.-). Catalysed by nucleoside triphosphate pyrophosphatase: maf.
CTP => dCTP. CTP + Formate <=> dCTP + CO2 + H2O (R11636, EC 1.1.98.6). Catalysed by ribonucleoside-triphosphate reductase (formate): nrdD.
Deoxyinosine <=> Hypoxanthine. Deoxyinosine + Orthophosphate <=> Hypoxanthine + 2-Deoxy-D-ribose 1-phosphate (R02748, EC 2.4.2.1). Catalysed by purine-nucleoside phosphorylase: deoD.
dAMP <=> dADP. ATP + dAMP <=> ADP + dADP (R01547, EC 2.7.4.3). Catalysed by adenylate kinase: I6I83_05075.
Deoxyadenosine <=> Adenine. Deoxyadenosine + Orthophosphate <=> Adenine + 2-Deoxy-D-ribose 1-phosphate (R02557, EC 2.4.2.1). Catalysed by purine-nucleoside phosphorylase: deoD.
